AGORA2 Bacteroides fragilis CL07T00C01: Nucleotide salvage pathway
Organism: Bacteroides fragilis CL07T00C01
4 reactions and 5 genes.

1. Adenine Phosphoribosyltransferase (ADPT), EC 2.4.2.7, 2.4.2.8
   Adenine + 5-Phospho-alpha-D-ribose 1-diphosphate => AMP + Diphosphate  (cytosol)
   Genes: HMPREF1055_RS08745 or WP_005783703.1

2. Guanine Phosphoribosyltransferase (GUAPRT), EC 2.4.2.22, 2.4.2.7, 2.4.2.8
   Guanine + 5-Phospho-alpha-D-ribose 1-diphosphate => GMP + Diphosphate  (cytosol)
   Genes: HMPREF1055_RS13275

3. Hypoxanthine Phosphoribosyltransferase (Hypoxanthine) (HXPRT), EC 2.4.2.8
   Hypoxanthine + 5-Phospho-alpha-D-ribose 1-diphosphate => IMP + Diphosphate  (cytosol)
   Genes: HMPREF1055_RS13275

4. uracil phosphoribosyltransferase (UPPRT), EC 2.4.2.9
   5-Phospho-alpha-D-ribose 1-diphosphate + uracil => Diphosphate + UMP  (cytosol)
   Genes: (WP_005791972.1 or HMPREF1055_RS07320) and unknown gene